# Acarbose and validamycin biosynthesis - Desulfovibrio sp. 86
KEGG pathway delf00525
Organism: Desulfovibrio sp. 86 (Prokaryotes > Bacteria > Thermodesulfobacteriota > Desulfovibrio)
Genes are placed on KEGG's reference pathway by orthology. The organism may not use every step.
Only part of this genome's gene assignments is listed here.
Class: Metabolism > Biosynthesis of other secondary metabolites

## Reactions
  dTDP-glucose => dTDP-4-oxo-6-deoxy-D-glucose. dTDP-glucose <=> dTDP-4-oxo-6-deoxy-D-glucose + H2O (R06513, EC 4.2.1.46). Catalysed by dTDP-glucose 4,6-dehydratase: rmlB (DESU86_2324).
